Pyrimidine synthesis in Streptococcus agalactiae CCUG 37740
Subsystem of AGORA2 Streptococcus agalactiae CCUG 37740, a genome-scale metabolic model of Streptococcus agalactiae CCUG 37740, version 2.01. It holds 22 reactions and 20 genes.

1. Carbamoyl-Phosphate Synthase (Glutamine-Hydrolysing), EC 6.3.5.5
   2 ATP + L-glutamine + H2O + Bicarbonate -> 2 ADP + Carbamoyl phosphate + L-glutamate + 2 H+ + phosphate  (cytosol)
   Genes: 1105260.3.2012_1.peg or 1105260.3.2013_4.peg or 1105260.3.742_4.peg or 1105260.3.743_1.peg
   Rhea 18636; KEGG R00575; MetaNetX MNXR96485

2. aspartate carbamoyltransferase, EC 2.1.3.2
   L-aspartate + Carbamoyl phosphate -> N-Carbamoyl-L-aspartate + H+ + phosphate  (cytosol)
   Genes: 1105260.3.741_5.peg
   Rhea 20016; KEGG R01397; MetaNetX MNXR96080

3. Dihydroorotase, EC 3.5.2.3
   (S)-dihydroorotate + H2O <-> N-Carbamoyl-L-aspartate + H+  (cytosol)
   Genes: 1105260.3.1539_6.peg or 1105260.3.740_6.peg
   Rhea 24299; KEGG R01993; MetaNetX MNXR97428

4. CTP Synthase (Glutamine), EC 6.3.4.2
   ATP + L-glutamine + H2O + UTP -> ADP + CTP + L-glutamate + 2 H+ + phosphate  (cytosol)
   Genes: 1105260.3.786_19.peg
   Rhea 26429; KEGG R00573; MetaNetX MNXR96945

5. Fumarate dependent DHORD, EC 1.3.98.1
   (S)-dihydroorotate + Fumarate -> Orotate + Succinate  (cytosol)
   Genes: 1105260.3.1023_9.peg

6. Orotidine-5-phosphate pyrophosphate phosphoribosyltransferase, EC 2.4.2.10
   Orotate + 5-Phospho-alpha-D-ribose 1-diphosphate -> Orotidine 5-phosphate + Diphosphate  (cytosol)
   Genes: 1105260.3.739_13.peg
   MetaNetX MNXR69599

7. Orotidine-5-Phosphate Decarboxylase, EC 4.1.1.23
   H+ + Orotidine 5-phosphate -> CO2 + UMP  (cytosol)
   Genes: 1105260.3.738_14.peg
   Rhea 11599; KEGG R00965; MetaNetX MNXR102190

8. Uridine Kinase (ATP:Uridine), EC 2.7.1.213, 2.7.1.48
   ATP + Uridine -> ADP + H+ + UMP  (cytosol)
   Genes: SAG0063_RS112700 or udk [WP_001227823.1]
   KEGG R00964; MetaNetX MNXR105162

9. cytidine kinase (dCTP:Cytidine), EC 2.7.1.48
   Cytidine + dCTP -> CMP + dCDP + H+  (cytosol)
   Genes: SAG0063_RS112700
   MetaNetX MNXR73903

10. cytidine kinase (dUTP:Cytidine), EC 2.7.1.48
   Cytidine + dUTP -> CMP + dUDP + H+  (cytosol)
   Genes: SAG0063_RS112700
   MetaNetX MNXR73904

11. cytidine kinase (dATP:Cytidine), EC 2.7.1.48
   Cytidine + dATP -> CMP + dADP + H+  (cytosol)
   Genes: SAG0063_RS112700
   MetaNetX MNXR59265

12. cytidine kinase (dGTP:Cytidine), EC 2.7.1.48
   Cytidine + dGTP -> CMP + dGDP + H+  (cytosol)
   Genes: SAG0063_RS112700
   MetaNetX MNXR73843

13. cytidine kinase (dTTP:Cytidine), EC 2.7.1.48
   Cytidine + dTTP -> CMP + dTDP + H+  (cytosol)
   Genes: SAG0063_RS112700
   MetaNetX MNXR73844

14. uridine kinase (GTP:Uridine), EC 2.7.1.48
   GTP + Uridine -> GDP + H+ + UMP  (cytosol)
   Genes: SAG0063_RS112700 or udk [WP_001227823.1]
   KEGG R00968; MetaNetX MNXR105163

15. uridine kinase (ITP:Uridine), EC 2.7.1.48
   ITP(3-) + Uridine -> H+ + IDP(3-) + UMP  (cytosol)
   Genes: SAG0063_RS112700 or udk [WP_001227823.1]
   KEGG R00970; MetaNetX MNXR105164

16. uridine kinase (UTP:Uridine), EC 2.7.1.48
   Uridine + UTP -> H+ + UDP + UMP  (cytosol)
   Genes: SAG0063_RS112700
   MetaNetX MNXR73712

17. uridine kinase (dCTP:Uridine), EC 2.7.1.48
   dCTP + Uridine -> dCDP + H+ + UMP  (cytosol)
   Genes: SAG0063_RS112700
   MetaNetX MNXR73895

18. uridine kinase (dUTP:Uridine), EC 2.7.1.48
   dUTP + Uridine -> dUDP + H+ + UMP  (cytosol)
   Genes: SAG0063_RS112700
   MetaNetX MNXR73896

19. uridine kinase (dATP:Uridine), EC 2.7.1.48
   dATP + Uridine -> dADP + H+ + UMP  (cytosol)
   Genes: SAG0063_RS112700
   MetaNetX MNXR59266

20. uridine kinase (dGTP:Uridine), EC 2.7.1.48
   dGTP + Uridine -> dGDP + H+ + UMP  (cytosol)
   Genes: SAG0063_RS112700
   MetaNetX MNXR73814

21. uridine kinase (dTTP:Uridine), EC 2.7.1.48
   dTTP + Uridine -> dTDP + H+ + UMP  (cytosol)
   Genes: SAG0063_RS112700
   MetaNetX MNXR73845

22. yUMP synthetase, EC 4.2.1.70
   alpha-D-Ribose 5-phosphate + uracil <-> H2O + Pseudouridine 5-phosphate  (cytosol)
   Genes: (SAG0063_RS115900 and SAG0063_RS117580) or (unknown gene and SAG0063_RS111635 and unknown genes and (SAG0063_RS112820 or SAG0063_RS113150) and (SAG0063_RS118490 or WP_001222207.1))
   MetaNetX MNXR70083